Caprolactam degradation in Escherichia coli O55:H7 (strain CB9615 / EPEC)
Subsystem of Path2Models BMID000000141522, a genome-scale metabolic model of Escherichia coli O55:H7 (strain CB9615 / EPEC). It holds 2 reactions and 3 genes.
The model assigns no subsystems; reactions are grouped by the KEGG pathway of their KEGG reaction, so a group may be only a fragment of its pathway. Arrows are two-way because the pipeline did not curate directions.

1. (S)-3-hydroxyacyl-CoA:NAD+ oxidoreductase, EC 1.1.1.157, 1.1.1.35
   H(+) + NADH(2-) + 3-oxoadipyl-CoA(5-) <=> 3-hydroxyadipyl-CoA + NAD(+)  (intracellular)
   Genes: G2583_2877 or G2583_4644 or MetaCyc_GI1N_4645_MONOMER

2. (3S)-3-hydroxyacyl-CoA hydro-lyase, EC 4.2.1.17
   H2O + 2,3-didehydroadipoyl-CoA <=> 3-hydroxyadipyl-CoA  (intracellular)
   Genes: G2583_2877 or G2583_4644

Genes: G2583_2877, G2583_4644, MetaCyc_GI1N_4645_MONOMER